AGORA 1.03 Corynebacterium aurimucosum ATCC 700975: Fructose and mannose metabolism
Organism: Corynebacterium aurimucosum ATCC 700975
9 reactions and 9 genes.

1. Fucokinase, EC 2.7.1.52
   ATP + L-fucose -> ADP + L-Fucose 1-phosphate + H+  (cytosol)
   Genes: g.2212.peg.960

2. mannose-1-phosphate guanylyltransferase, EC 2.7.7.13
   GTP + H+ + D-Mannose 1-phosphate -> GDP-alpha-D-mannose(2-) + Diphosphate  (cytosol)
   Genes: g.2212.peg.2182 or g.2212.peg.2182

3. Phosphomannomutase, EC 5.4.2.8
   D-Mannose 1-phosphate <-> D-Mannose 6-phosphate  (cytosol)
   Genes: g.2212.peg.2263

4. Mannose-6-Phosphate Isomerase, EC 5.3.1.8
   D-Mannose 6-phosphate <-> D-Fructose 6-phosphate  (cytosol)
   Genes: g.2212.peg.2437

5. xylose isomerase, EC 5.3.1.5
   D-glucose <-> D-Fructose  (cytosol)
   Genes: g.2212.peg.2015

6. Hexokinase (D-Fructose:ATP), EC 2.7.1.1, 2.7.1.4
   ATP + D-Fructose -> ADP + D-Fructose 6-phosphate + H+  (cytosol)
   Genes: g.2212.peg.1057

7. Ketohexokinase, EC 2.7.1.3
   ATP + D-Fructose -> ADP + D-Fructose 1-phosphate + H+  (cytosol)
   Genes: g.2212.peg.2226

8. D-Fructose 1-Phosphate D-Glyceraldehyde-3-Phosphate-Lyase, EC 4.1.2.13
   D-Fructose 1-phosphate <-> Dihydroxyacetone phosphate + D-Glyceraldehyde  (cytosol)
   Genes: g.2212.peg.1274

9. Triokinase, EC 2.7.1.28
   ATP + D-Glyceraldehyde -> ADP + Glyceraldehyde 3-phosphate + H+  (cytosol)
   Genes: g.2212.peg.415

Genes: g.2212.peg.1274, g.2212.peg.960, g.2212.peg.1057, g.2212.peg.2226, g.2212.peg.2182, g.2212.peg.2437, g.2212.peg.2263, g.2212.peg.415, g.2212.peg.2015